iMA945 (opencobra/m_model_collection): Threonine and Lysine Metabolism
Organism: an organism or community that the file does not name
16 reactions.
The model file names no subsystems; reactions are grouped by the subsystem or pathway that their identifiers have in BiGG, VMH, KEGG or MetaCyc, so a group may be only a fragment of its pathway.

- asp-L + atp ⇌ 4pasp + adp in the cytoplasm. aspartate kinase (EC 2.7.2.4), no gene assigned.
- pi + nadp + aspsa ⇌ h + nadph + 4pasp in the cytoplasm. aspartate-semialdehyde dehydrogenase (EC 1.2.1.11), no gene assigned.
- athr-L + nadp ⇌ nadph + h + 2aobut in the cytoplasm. L-allo-threonine dehydrogenase (EC 1.1.1.381), no gene assigned.
- h + 2aobut → aact + co2 in the cytoplasm. L-2-amino-3-oxobutanoate decarboxylation (spontaneous) (EC 1.1.1.381), no gene assigned.
- hom-L + nadp ⇌ nadph + h + aspsa in the cytoplasm. homoserine dehydrogenase (NADPH) (EC 1.1.1.3), no gene assigned.
- pyr + aspsa → 2 h2o + 23dhdp + h in the cytoplasm. dihydrodipicolinate synthase, no gene assigned.
- 23dhdp + nadph + h → nadp + thdp in the cytoplasm. dihydrodipicolinate reductase (NADPH) (EC 1.3.1.26), no gene assigned.
- h2o + thdp + succoa → sl2a6o + coa in the cytoplasm. tetrahydrodipicolinate succinylase (EC 2.3.1.117), no gene assigned.
- sl26da + akg ⇌ glu-L + sl2a6o in the cytoplasm. succinyldiaminopimelate transaminase (EC 2.6.1.17), no gene assigned.
- hom-L + atp → h + adp + phom in the cytoplasm. homoserine kinase (EC 2.7.1.39), no gene assigned.
- h2o + phom → thr-L + pi in the cytoplasm. threonine synthase (EC 4.2.3.1), no gene assigned.
- thrp + h2o → pi + thr-L in the periplasm. phospho-L-threonine phosphatase (periplasmic) (EC 3.1.3), no gene assigned.
- sl26da + h2o → 26dap-LL + succ in the cytoplasm. succinyl-diaminopimelate desuccinylase (EC 3.5.1.18), no gene assigned.
- 26dap-LL ⇌ 26dap-M in the cytoplasm. diaminopimelate epimerase (EC 5.1.1.7), no gene assigned.
- 26dap-M + h → co2 + lys-L in the cytoplasm. diaminopimelate decarboxylase (EC 4.1.1.20), no gene assigned.
- h + lys-L → co2 + 15dap in the cytoplasm. lysine decarboxylase (EC 4.1.1.18), no gene assigned.